AGORA2 Bacillus cereus F837: Pyrimidine catabolism
Organism: Bacillus cereus F837
20 reactions and 29 genes.

reaction | equation | compartment | EC | gene rule | PMID
ATP:2-deoxy-5-hydroxymethylcytidine-5-diphosphate phosphotransferase | 2-Deoxy-5-hydroxymethylcytidine-5-diphosphate + ATP <=> 2-Deoxy-5-hydroxymethylcytidine-5-triphosphate + ADP | cytosol | - | WP_000415887.1 | -
Cytosine Deaminase | cytosine + H2O + H+ => Ammonium + uracil | cytosol | 3.5.4.1 | BCF_RS22095 or BCF_RS22100 | -
Pyrimidine-Nucleoside Phosphorylase (Uracil) | phosphate + Uridine <=> alpha-D-Ribose 1-phosphate + uracil | cytosol | 2.4.2.2, 2.4.2.3 | WP_001243079.1 or BCF_RS19945 | -
pyrimidine nucleoside phosphorylase cytosine | cytosine + alpha-D-Ribose 1-phosphate <=> Cytidine + phosphate | cytosol | 2.4.2.2 | WP_001243079.1 or BCF_RS19945 | -
Cytidine Deaminase | Cytidine + H2O + H+ => Ammonium + Uridine | cytosol | 3.5.4.5 | (WP_001086294.1 or BCF_RS09185 or BCF_RS21025 or WP_000942267.1 or WP_000358523.1 or BCF_RS13710) or BCF_RS20420 | -
dCTP aminohydrolase (dUMP-forming) | dCTP + 2 H2O => dUMP + Ammonium + Diphosphate | cytosol | - | BCF_RS13710 or BCF_RS21025 or WP_001086294.1 or BCF_RS09185 or WP_000942267.1 or WP_000358523.1 | -
5-Nucleotidase (dUMP) | dUMP + H2O => Deoxyuridine + phosphate | cytosol | 3.1.3.5, 3.1.3.89 | BCF_RS15110 or BCF_RS20020 | -
Dihydropyrimidinase (5, 6-Dihydrouracil) | 5,6-dihydrouracil + H2O => N-carbamoyl-beta-alaninate + H+ | cytosol | 3.5.2.2 | BCF_RS11030 or BCF_RS15700 or BCF_RS08990 or BCF_RS16695 | -
DUTP Diphosphatase | dUTP + H2O => dUMP + H+ + Diphosphate | cytosol | 3.6.1.-, 3.6.1.23, 3.6.1.9 | (BCF_RS27170 or WP_001053654.1) or (BCF_RS13015 or BCF_RS06890 or BCF_RS03470 or WP_000796236.1 or WP_001104265.1) | -
5-Methylcytosine aminohydrolase | 5-Methylcytosine + H2O + H+ => Ammonium + Thymine | cytosol | 3.5.4.1 | BCF_RS22100 or BCF_RS22095 | -
5, 6-Dihydrothymine:NAD+ Oxidoreductase | H+ + NADH + Thymine => 5,6-dihydrothymine + NAD+ | cytosol | 1.3.1.1 | BCF_RS14165 or WP_001228121.1 | -
Dihydropyrimidinase (Dihydrothymine) | 5,6-dihydrothymine + H2O => 3-Ureidoisobutyrate + H+ | cytosol | 3.5.2.2 | BCF_RS16695 or BCF_RS08990 or BCF_RS11030 or BCF_RS15700 | -
5-Nucleotidase (UMP) | H2O + UMP => phosphate + Uridine | cytosol | 3.1.3.5 | BCF_RS20020 or BCF_RS15110 | -
5-Nucleotidase (CMP) | CMP + H2O => Cytidine + phosphate | cytosol | 3.1.3.5, 3.1.3.91 | BCF_RS15110 or BCF_RS20020 | -
5-Nucleotidase (dTMP) | dTMP + H2O => phosphate + Thymidine | cytosol | 3.1.3.35, 3.1.3.5, 3.1.3.89 | BCF_RS15110 or BCF_RS20020 | -
5, 6-Dihydrouracil:NAD+ Oxidoreductase | 5,6-dihydrouracil + NAD+ => H+ + NADH + uracil | cytosol | 1.3.1.1 | BCF_RS14165 or WP_001228121.1 | -
dCMP deaminase irreversible | dCMP + H2O + H+ => dUMP + Ammonium | cytosol | - | BCF_RS21155 | -
Deoxycytidine Deaminase | Deoxycytidine + H2O + H+ => Deoxyuridine + Ammonium | cytosol | 3.5.4.5 | (BCF_RS13710 or WP_001086294.1 or BCF_RS09185 or BCF_RS21025 or WP_000942267.1 or WP_000358523.1) or BCF_RS20420 | -
5-Nucleotidase (dCMP) | dCMP + H2O => Deoxycytidine + phosphate | cytosol | 3.1.3.5, 3.1.3.89 | BCF_RS15110 or BCF_RS20020 | -
ATP:Deoxycitidine 5-Phosphotransferase | ATP + Deoxycytidine => ADP + dCMP + H+ | cytosol | 2.7.1.74 | WP_001053585.1 | -

Genes: WP_000415887.1, BCF_RS22095, BCF_RS22100, WP_001086294.1, BCF_RS09185, BCF_RS21025, WP_000942267.1, WP_000358523.1, BCF_RS13710, BCF_RS20420, BCF_RS21155, BCF_RS11030, BCF_RS15700, BCF_RS08990, BCF_RS16695, BCF_RS27170, WP_001053654.1, BCF_RS13015, BCF_RS06890, BCF_RS03470, WP_000796236.1, WP_001104265.1, BCF_RS15110, BCF_RS20020, WP_001243079.1, BCF_RS19945, BCF_RS14165, WP_001228121.1, WP_001053585.1